Cardiolipin Biosynthesis CL(i-12:0/i-20:0/i-13:0/a-21:0)[rac] (PW556169)

Organism: Mus musculus
Category: Metabolic
Propagated by homology from PW500960

Summary
Cardiolipin (CL) is an important component of the inner mitochondrial membrane where it constitutes about 20% of the total lipid composition. It is essential for the optimal function of numerous enzymes that are involved in mitochondrial energy metabolism (Wikipedia). Cardiolipin biosynthesis occurs mainly in the mitochondria, but there also exists an alternative synthesis route for CDP-diacylglycerol that takes place in the endoplasmic reticulum. This second route may supplement this pathway. All membrane-localized enzymes are coloured dark green in the image. First, dihydroxyacetone phosphate (or glycerone phosphate) from glycolysis is used by the cytosolic enzyme glycerol-3-phosphate dehydrogenase [NAD(+)] to synthesize sn-glycerol 3-phosphate. Second, the mitochondrial outer membrane enzyme glycerol-3-phosphate acyltransferase esterifies an acyl-group to the sn-1 position of sn-glycerol 3-phosphate to form 1-acyl-sn-glycerol 3-phosphate (lysophosphatidic acid or LPA). Third, the enzyme 1-acyl-sn-glycerol-3-phosphate acyltransferase converts LPA into phosphatidic acid (PA or 1,2-diacyl-sn-glycerol 3-phosphate) by esterifying an acyl-group to the sn-2 position of the glycerol backbone. PA is then transferred to the inner mitochondrial membrane to continue cardiolipin synthesis. Fourth, magnesium-dependent phosphatidate cytidylyltransferase catalyzes the conversion of PA into CDP-diacylglycerol. Fifth, CDP-diacylglycerol--glycerol-3-phosphate 3-phosphatidyltransferase synthesizes phosphatidylglycerophosphate (PGP). Sixth, phosphatidylglycerophosphatase and protein-tyrosine phosphatase dephosphorylates PGP to form phosphatidylglycerol (PG). Last, cardiolipin synthase catalyzes the synthesis of cardiolipin by transferring a phosphatidyl group from a second CDP-diacylglycerol to PG. It requires a divalent metal cation cofactor.

Reactions among these elements
1. Dihydroxyacetone phosphate + NADH => Glycerol 3-phosphate + NAD; catalyst: Glycerol-3-phosphate dehydrogenase [NAD(+)], cytoplasmic (Gpd1)
2. Isododecanoyl-CoA + Glycerol 3-phosphate => Coenzyme A + LysoPA(i-12:0/0:0); catalyst: Glycerol-3-phosphate acyltransferase
3. LysoPA(i-12:0/0:0) + Isoeicosanoyl-CoA => PA(i-12:0/i-20:0) + Coenzyme A; catalyst: 1-Acyl-sn-glycerol-3-phosphate acyltransferase epsilon
4. Cytidine triphosphate + PA(i-12:0/i-20:0) => Pyrophosphate + CDP-DG(i-12:0/i-20:0); catalyst: Phosphatidate cytidylyltransferase 2
5. CDP-DG(i-12:0/i-20:0) + Glycerol 3-phosphate => PGP(i-12:0/i-20:0) + Cytidine monophosphate; catalyst: CDP-diacylglycerol--glycerol-3-phosphate 3-phosphatidyltransferase, mitochondrial

Proteins
Glycerol-3-phosphate dehydrogenase [NAD(+)], cytoplasmic (Gpd1, P13707); Glycerol-3-phosphate dehydrogenase [NAD(+)], cytoplasmic (Gpd1, Q5DTS5); 1-Acyl-sn-glycerol-3-phosphate acyltransferase epsilon (Agpat5, Q9D1E8); 1-acyl-sn-glycerol-3-phosphate acyltransferase epsilon (Agpat5, Q8CGN6); Phosphatidate cytidylyltransferase 2 (Cds2, Q99L43); Phosphatidate cytidylyltransferase 2 (Cds2, Q6NSU1); CDP-diacylglycerol--glycerol-3-phosphate 3-phosphatidyltransferase, mitochondrial (Pgs1, Q8BHF7); CDP-diacylglycerol--glycerol-3-phosphate 3-phosphatidyltransferase, mitochondrial (Pgs1, Q8R4R7); Phosphatidylglycerophosphatase and protein-tyrosine phosphatase 1 (Ptpmt1, Q66GT5); Phosphatidylglycerophosphatase and protein-tyrosine phosphatase 1 (Ptpmt1, Q9D622); Glycerol-3-phosphate acyltransferase; Cardiolipin synthase

Genes in the diagram
Gpam, Crls1

Metabolites
CDP-DG(i-12:0/i-20:0); CDP-DG(i-13:0/a-21:0); Coenzyme A; Cytidine monophosphate; Cytidine triphosphate; Dihydroxyacetone phosphate; Glycerol 3-phosphate; Hydrogen Ion; Isododecanoyl-CoA; Isoeicosanoyl-CoA; LysoPA(i-12:0/0:0); NAD; NADH; PA(i-12:0/i-20:0); PG(16:0/16:0); PGP(i-12:0/i-20:0); Phosphate; Pyrophosphate; Water